A KEGG organism pathway
Organism: Terribacillus sp. DMT04 (Prokaryotes > Bacteria > Bacilli > Terribacillus) (part 2 of 6)
Projected from a reference pathway through KEGG orthologs, so not all of it need apply to this organism.

Reaction sequence 10:
4. (1R,6R)-6-Hydroxy-2-succinylcyclohexa-2,4-diene-1-carboxylate <=> 2-Succinylbenzoate. 2-Succinylbenzoate + H2O <=> (1R,6R)-6-Hydroxy-2-succinylcyclohexa-2,4-diene-1-carboxylate (R04031, EC 4.2.1.113). Catalysed by o-succinylbenzoate synthase: menC (KS242_12165).
5. 2-Succinylbenzoate <=> 2-Succinylbenzoyl-CoA. ATP + 2-Succinylbenzoate + CoA <=> AMP + Diphosphate + 2-Succinylbenzoyl-CoA (R04030, EC 6.2.1.26). Catalysed by o-succinylbenzoate---CoA ligase: KS242_12170.
6. 2-Succinylbenzoyl-CoA <=> 1,4-Dihydroxy-2-naphthoyl-CoA. 2-Succinylbenzoyl-CoA <=> 1,4-Dihydroxy-2-naphthoyl-CoA + H2O (R07263, EC 4.1.3.36). Catalysed by naphthoate synthase: menB (KS242_12175).
7. 1,4-Dihydroxy-2-naphthoyl-CoA <=> 1,4-Dihydroxy-2-naphthoate. 1,4-Dihydroxy-2-naphthoyl-CoA + H2O <=> 1,4-Dihydroxy-2-naphthoate + CoA (R07262, EC 3.1.2.28). Catalysed by 1,4-dihydroxy-2-naphthoyl-CoA hydrolase: KS242_12200.
8. 1,4-Dihydroxy-2-naphthoate + all-trans-Polyprenyl diphosphate <=> Demethylmenaquinol. all-trans-Polyprenyl diphosphate + 1,4-Dihydroxy-2-naphthoate <=> Demethylmenaquinol + Diphosphate + CO2 (R10757, EC 2.5.1.74). Catalysed by 1,4-dihydroxy-2-naphthoate polyprenyltransferase: KS242_12195.
9. Demethylmenaquinol <=> Menaquinol. Demethylmenaquinol + S-Adenosyl-L-methionine <=> Menaquinol + S-Adenosyl-L-homocysteine (R09736, EC 2.1.1.163). Catalysed by demethylmenaquinone methyltransferase / 2-methoxy-6-polyprenyl-1,4-benzoquinol methylase: menG (KS242_09520).

Reaction sequence 11:
1. D-Glyceraldehyde 3-phosphate + Pyruvate <=> 1-Deoxy-D-xylulose 5-phosphate. Pyruvate + D-Glyceraldehyde 3-phosphate <=> 1-Deoxy-D-xylulose 5-phosphate + CO2 (R05636, EC 2.2.1.7). Catalysed by 1-deoxy-D-xylulose-5-phosphate synthase: dxs (KS242_10055).
2. 1-Deoxy-D-xylulose 5-phosphate <=> 2-C-Methyl-D-erythritol 4-phosphate. 2-C-Methyl-D-erythritol 4-phosphate + NADP+ <=> 1-Deoxy-D-xylulose 5-phosphate + NADPH + H+ (R05688, EC 1.1.1.267). Catalysed by 1-deoxy-D-xylulose-5-phosphate reductoisomerase: dxr (KS242_08155).
3. 2-C-Methyl-D-erythritol 4-phosphate <=> 4-(Cytidine 5'-diphospho)-2-C-methyl-D-erythritol. 2-C-Methyl-D-erythritol 4-phosphate + CTP <=> 4-(Cytidine 5'-diphospho)-2-C-methyl-D-erythritol + Diphosphate (R05633, EC 2.7.7.60). Catalysed by 2-C-methyl-D-erythritol 4-phosphate cytidylyltransferase: ispD (KS242_00765).
4. 4-(Cytidine 5'-diphospho)-2-C-methyl-D-erythritol <=> 2-Phospho-4-(cytidine 5'-diphospho)-2-C-methyl-D-erythritol. 4-(Cytidine 5'-diphospho)-2-C-methyl-D-erythritol + ATP <=> 2-Phospho-4-(cytidine 5'-diphospho)-2-C-methyl-D-erythritol + ADP (R05634, EC 2.7.1.148). Catalysed by 4-diphosphocytidyl-2-C-methyl-D-erythritol kinase: KS242_00430.
5. 2-Phospho-4-(cytidine 5'-diphospho)-2-C-methyl-D-erythritol <=> 2-C-Methyl-D-erythritol 2,4-cyclodiphosphate. 2-Phospho-4-(cytidine 5'-diphospho)-2-C-methyl-D-erythritol <=> 2-C-Methyl-D-erythritol 2,4-cyclodiphosphate + CMP (R05637, EC 4.6.1.12). Catalysed by 2-C-methyl-D-erythritol 2,4-cyclodiphosphate synthase: ispF (KS242_00770).
6. 2-C-Methyl-D-erythritol 2,4-cyclodiphosphate <=> 1-Hydroxy-2-methyl-2-butenyl 4-diphosphate. 2-C-Methyl-D-erythritol 2,4-cyclodiphosphate + 2 Reduced ferredoxin <=> 1-Hydroxy-2-methyl-2-butenyl 4-diphosphate + H2O + 2 Oxidized ferredoxin (R08689, EC 1.17.7.1). Catalysed by (E)-4-hydroxy-3-methylbut-2-enyl-diphosphate synthase: ispG (KS242_10415). Alternatively: 1-Hydroxy-2-methyl-2-butenyl 4-diphosphate + H2O + Oxidized flavodoxin <=> 2-C-Methyl-D-erythritol 2,4-cyclodiphosphate + Reduced flavodoxin (R10859, EC 1.17.7.3). Catalysed by (E)-4-hydroxy-3-methylbut-2-enyl-diphosphate synthase: ispG.
7. 1-Hydroxy-2-methyl-2-butenyl 4-diphosphate <=> Isopentenyl diphosphate. 1-Hydroxy-2-methyl-2-butenyl 4-diphosphate + 2 Reduced ferredoxin + 2 H+ <=> Isopentenyl diphosphate + 2 Oxidized ferredoxin + H2O (R05884, EC 1.17.7.4). Catalysed by 4-hydroxy-3-methylbut-2-en-1-yl diphosphate reductase: KS242_10440.
8. Isopentenyl diphosphate <=> Dimethylallyl diphosphate (R01123, EC 5.3.3.2). Catalysed by isopentenyl-diphosphate Delta-isomerase: fni (KS242_09275).

Reaction sequence 12:
1. L-Glutamyl-tRNA(Glu) <=> (S)-4-Amino-5-oxopentanoate. L-Glutamyl-tRNA(Glu) + NADPH + H+ <=> (S)-4-Amino-5-oxopentanoate + tRNA(Glu) + NADP+ (R04109, EC 1.2.1.70). Catalysed by glutamyl-tRNA reductase: hemA (KS242_11210).
2. (S)-4-Amino-5-oxopentanoate <=> 5-Aminolevulinate. 5-Aminolevulinate <=> (S)-4-Amino-5-oxopentanoate (R02272, EC 5.4.3.8). Catalysed by glutamate-1-semialdehyde 2,1-aminomutase: KS242_04760, hemL (KS242_11185).
3. 5-Aminolevulinate <=> Porphobilinogen. 2 5-Aminolevulinate <=> Porphobilinogen + 2 H2O (R00036, EC 4.2.1.24). Catalysed by porphobilinogen synthase: hemB (KS242_11190).
4. Porphobilinogen <=> Hydroxymethylbilane. 4 Porphobilinogen + H2O <=> Hydroxymethylbilane + 4 Ammonia (R00084, EC 2.5.1.61). Catalysed by hydroxymethylbilane synthase: hemC (KS242_11200).
5. Hydroxymethylbilane <=> Uroporphyrinogen III. Hydroxymethylbilane <=> Uroporphyrinogen III + H2O (R03165, EC 4.2.1.75). Catalysed by uroporphyrinogen-III synthase: KS242_11195.
6. Uroporphyrinogen III <=> Coproporphyrinogen III. Uroporphyrinogen III <=> Coproporphyrinogen III + 4 CO2 (R03197, EC 4.1.1.37). Catalysed by uroporphyrinogen decarboxylase: hemE (KS242_05720).
7. Coproporphyrinogen III <=> Coproporphyrin III. Coproporphyrinogen III + 3 Oxygen <=> Coproporphyrin III + 3 Hydrogen peroxide (R04178, EC 1.3.3.15). Catalysed by protoporphyrinogen/coproporphyrinogen III oxidase: hemY (KS242_05730).
8. Coproporphyrin III <=> Fe-coproporphyrin III. Fe-coproporphyrin III + 2 H+ <=> Coproporphyrin III + Fe2+ (R11329, EC 4.99.1.9). Catalysed by protoporphyrin/coproporphyrin ferrochelatase: hemH (KS242_05725).
9. Fe-coproporphyrin III <=> Heme. Fe-coproporphyrin III + 2 Hydrogen peroxide <=> Heme + 2 CO2 + 4 H2O (R11522, EC 1.3.98.5). Catalysed by hydrogen peroxide-dependent heme synthase: KS242_14520.

Reaction sequence 13:
1. ADP <=> dADP. dADP + Thioredoxin disulfide + H2O <=> Thioredoxin + ADP (R02017, EC 1.17.4.1). Catalysed by ribonucleoside-diphosphate reductase alpha chain: KS242_02820; ribonucleoside-diphosphate reductase beta chain: KS242_16640.
2. dADP <=> dATP. ATP + dADP <=> ADP + dATP (R01137, EC 2.7.4.6). Catalysed by nucleoside-diphosphate kinase: ndk (KS242_09510).
3. New starting compound: GDP <=> dGDP. dGDP + Thioredoxin disulfide + H2O <=> GDP + Thioredoxin (R02019, EC 1.17.4.1). Catalysed by ribonucleoside-diphosphate reductase alpha chain: KS242_02820; ribonucleoside-diphosphate reductase beta chain: KS242_16640.
4. dGDP <=> dGTP. ATP + dGDP <=> ADP + dGTP (R01857, EC 2.7.4.6). Catalysed by nucleoside-diphosphate kinase: ndk.
5. New starting compound: CDP <=> dCDP. dCDP + Thioredoxin disulfide + H2O <=> Thioredoxin + CDP (R02024, EC 1.17.4.1). Catalysed by ribonucleoside-diphosphate reductase alpha chain: KS242_02820; ribonucleoside-diphosphate reductase beta chain: KS242_16640.
6. dCDP <=> dCTP. ATP + dCDP <=> ADP + dCTP (R02326, EC 2.7.4.6). Catalysed by nucleoside-diphosphate kinase: ndk.
7. New starting compound: UDP <=> dUDP. dUDP + Thioredoxin disulfide + H2O <=> Thioredoxin + UDP (R02018, EC 1.17.4.1). Catalysed by ribonucleoside-diphosphate reductase alpha chain: KS242_02820; ribonucleoside-diphosphate reductase beta chain: KS242_16640.
8. dUDP <=> dUTP. ATP + dUDP <=> ADP + dUTP (R02331, EC 2.7.4.6). Catalysed by nucleoside-diphosphate kinase: ndk.

Reaction sequence 14:
1. GTP <=> Formamidopyrimidine nucleoside triphosphate. Reaction R00428 (KS242_08595), as in step 1 of reaction sequence 2.
2. Formamidopyrimidine nucleoside triphosphate <=> 2,5-Diaminopyrimidine nucleoside triphosphate. Reaction R05046 (KS242_08595), as in step 2 of reaction sequence 2.
3. 2,5-Diaminopyrimidine nucleoside triphosphate <=> 2,5-Diamino-6-(5'-triphosphoryl-3',4'-trihydroxy-2'-oxopentyl)-amino-4-oxopyrimidine. Reaction R05048 (KS242_08595), as in step 3 of reaction sequence 2.
4. 2,5-Diamino-6-(5'-triphosphoryl-3',4'-trihydroxy-2'-oxopentyl)-amino-4-oxopyrimidine <=> 7,8-Dihydroneopterin 3'-triphosphate. Reaction R04639 (KS242_08595), as in step 4 of reaction sequence 2.
5. 7,8-Dihydroneopterin 3'-triphosphate <=> 6-Carboxy-5,6,7,8-tetrahydropterin. 7,8-Dihydroneopterin 3'-triphosphate + H2O <=> 6-Carboxy-5,6,7,8-tetrahydropterin + Acetaldehyde + Triphosphate (R09959, EC 4.1.2.50). Catalysed by 6-pyruvoyltetrahydropterin/6-carboxytetrahydropterin synthase: queD (KS242_02680).
6. 6-Carboxy-5,6,7,8-tetrahydropterin <=> 7-Carboxy-7-carbaguanine. 6-Carboxy-5,6,7,8-tetrahydropterin <=> 7-Carboxy-7-carbaguanine + Ammonia (R10002, EC 4.3.99.3). Catalysed by 7-carboxy-7-deazaguanine synthase: queE (KS242_02685).
7. 7-Carboxy-7-carbaguanine <=> 7-Cyano-7-carbaguanine. 2 ATP + Ammonia + 7-Carboxy-7-carbaguanine <=> 2 AMP + 2 Diphosphate + 7-Cyano-7-carbaguanine (R09978, EC 6.3.4.20). Catalysed by 7-cyano-7-deazaguanine synthase: queC (KS242_02675).
8. 7-Cyano-7-carbaguanine <=> 7-Aminomethyl-7-carbaguanine. 7-Aminomethyl-7-carbaguanine + 2 NADP+ <=> 7-Cyano-7-carbaguanine + 2 NADPH + 2 H+ (R07605, EC 1.7.1.13). Catalysed by 7-cyano-7-deazaguanine reductase: queF (KS242_15035).

Reaction sequence 15:
1. Phosphoenolpyruvate + D-Erythrose 4-phosphate <=> 2-Dehydro-3-deoxy-D-arabino-heptonate 7-phosphate. Phosphoenolpyruvate + D-Erythrose 4-phosphate + H2O <=> 2-Dehydro-3-deoxy-D-arabino-heptonate 7-phosphate + Orthophosphate (R01826, EC 2.5.1.54). Catalysed by 3-deoxy-7-phosphoheptulonate synthase / chorismate mutase: KS242_11925, KS242_14615.
2. 2-Dehydro-3-deoxy-D-arabino-heptonate 7-phosphate <=> 3-Dehydroquinate. 2-Dehydro-3-deoxy-D-arabino-heptonate 7-phosphate <=> 3-Dehydroquinate + Orthophosphate (R03083, EC 4.2.3.4). Catalysed by 3-dehydroquinate synthase: aroB (KS242_09485).
3. 3-Dehydroquinate <=> 3-Dehydroshikimate. 3-Dehydroquinate <=> 3-Dehydroshikimate + H2O (R03084, EC 4.2.1.10). Catalysed by 3-dehydroquinate dehydratase II: aroQ (KS242_10160).
4. 3-Dehydroshikimate <=> Shikimate. Shikimate + NADP+ <=> 3-Dehydroshikimate + NADPH + H+ (R02413, EC 1.1.1.25). Catalysed by shikimate dehydrogenase: aroE (KS242_10685).
5. Shikimate <=> Shikimate 3-phosphate. ATP + Shikimate <=> ADP + Shikimate 3-phosphate (R02412, EC 2.7.1.71). Catalysed by shikimate kinase: KS242_02220.
6. Shikimate 3-phosphate <=> 5-O-(1-Carboxyvinyl)-3-phosphoshikimate. Phosphoenolpyruvate + Shikimate 3-phosphate <=> Orthophosphate + 5-O-(1-Carboxyvinyl)-3-phosphoshikimate (R03460, EC 2.5.1.19). Catalysed by 3-phosphoshikimate 1-carboxyvinyltransferase: aroA (KS242_09465).
7. 5-O-(1-Carboxyvinyl)-3-phosphoshikimate <=> Chorismate. 5-O-(1-Carboxyvinyl)-3-phosphoshikimate <=> Chorismate + Orthophosphate (R01714, EC 4.2.3.5). Catalysed by chorismate synthase: aroC (KS242_09490).

Reaction sequence 16:
1. D-Fructose 6-phosphate <=> D-Glucosamine 6-phosphate. L-Glutamine + D-Fructose 6-phosphate <=> L-Glutamate + D-Glucosamine 6-phosphate (R00768, EC 2.6.1.16). Catalysed by glutamine---fructose-6-phosphate transaminase (isomerizing): glmS (KS242_01405).
2. D-Glucosamine 6-phosphate <=> alpha-D-Glucosamine 1-phosphate. alpha-D-Glucosamine 1-phosphate <=> D-Glucosamine 6-phosphate (R02060, EC 5.4.2.10). Catalysed by phosphoglucosamine mutase: glmM (KS242_01400).
3. alpha-D-Glucosamine 1-phosphate <=> N-Acetyl-alpha-D-glucosamine 1-phosphate. Acetyl-CoA + alpha-D-Glucosamine 1-phosphate <=> CoA + N-Acetyl-alpha-D-glucosamine 1-phosphate (R05332, EC 2.3.1.157). Catalysed by bifunctional UDP-N-acetylglucosamine pyrophosphorylase / glucosamine-1-phosphate N-acetyltransferase: glmU (KS242_00445).
4. N-Acetyl-alpha-D-glucosamine 1-phosphate <=> UDP-N-acetyl-alpha-D-glucosamine. UTP + N-Acetyl-alpha-D-glucosamine 1-phosphate <=> Diphosphate + UDP-N-acetyl-alpha-D-glucosamine (R00416, EC 2.7.7.23). Catalysed by bifunctional UDP-N-acetylglucosamine pyrophosphorylase / glucosamine-1-phosphate N-acetyltransferase: glmU.
5. UDP-N-acetyl-alpha-D-glucosamine <=> UDP-N-acetyl-3-(1-carboxyvinyl)-D-glucosamine. Phosphoenolpyruvate + UDP-N-acetyl-alpha-D-glucosamine <=> UDP-N-acetyl-3-(1-carboxyvinyl)-D-glucosamine + Orthophosphate (R00660, EC 2.5.1.7). Catalysed by UDP-N-acetylglucosamine 1-carboxyvinyltransferase: murA (KS242_05305), murA (KS242_14285), KS242_14425.
6. UDP-N-acetyl-3-(1-carboxyvinyl)-D-glucosamine <=> UDP-N-acetylmuramate. UDP-N-acetylmuramate + NAD+ <=> UDP-N-acetyl-3-(1-carboxyvinyl)-D-glucosamine + NADH + H+ (R03191, EC 1.3.1.98). Catalysed by UDP-N-acetylmuramate dehydrogenase: murB (KS242_12695). Alternatively: UDP-N-acetylmuramate + NADP+ <=> UDP-N-acetyl-3-(1-carboxyvinyl)-D-glucosamine + NADPH + H+ (R03192, EC 1.3.1.98). Catalysed by UDP-N-acetylmuramate dehydrogenase: murB.

Reaction sequence 17:
1. Chorismate <=> Anthranilate. Chorismate + Ammonia <=> Anthranilate + Pyruvate + H2O (R00985, EC 4.1.3.27). Catalysed by anthranilate synthase component I: trpE (KS242_14850); anthranilate synthase component II: KS242_14845. Alternatively: Chorismate + L-Glutamine <=> Anthranilate + Pyruvate + L-Glutamate (R00986, EC 4.1.3.27). Catalysed by anthranilate synthase component I: trpE; anthranilate synthase component II: KS242_14845.
2. Anthranilate <=> N-(5-Phospho-D-ribosyl)anthranilate. N-(5-Phospho-D-ribosyl)anthranilate + Diphosphate <=> Anthranilate + 5-Phospho-alpha-D-ribose 1-diphosphate (R01073, EC 2.4.2.18). Catalysed by anthranilate phosphoribosyltransferase: trpD (KS242_14840).
3. N-(5-Phospho-D-ribosyl)anthranilate <=> 1-(2-Carboxyphenylamino)-1-deoxy-D-ribulose 5-phosphate (R03509, EC 5.3.1.24). Catalysed by phosphoribosylanthranilate isomerase: KS242_14830.
4. 1-(2-Carboxyphenylamino)-1-deoxy-D-ribulose 5-phosphate <=> Indoleglycerol phosphate. 1-(2-Carboxyphenylamino)-1-deoxy-D-ribulose 5-phosphate <=> Indoleglycerol phosphate + CO2 + H2O (R03508, EC 4.1.1.48). Catalysed by indole-3-glycerol phosphate synthase: trpC (KS242_14835).
5. Indoleglycerol phosphate <=> L-Tryptophan. L-Serine + Indoleglycerol phosphate <=> L-Tryptophan + D-Glyceraldehyde 3-phosphate + H2O (R02722, EC 4.2.1.20). Catalysed by tryptophan synthase alpha chain: trpA (KS242_14820); tryptophan synthase beta chain: trpB (KS242_14825).

Reaction sequence 18:
1. L-Aspartate <=> 4-Phospho-L-aspartate. Reaction R00480 (dapG, KS242_09945), as in step 1 of reaction sequence 7.
2. 4-Phospho-L-aspartate <=> L-Aspartate 4-semialdehyde. Reaction R02291 (KS242_08255), as in step 2 of reaction sequence 7.
3. L-Aspartate 4-semialdehyde <=> L-Homoserine. L-Homoserine + NAD+ <=> L-Aspartate 4-semialdehyde + NADH + H+ (R01773, EC 1.1.1.3). Catalysed by homoserine dehydrogenase: KS242_12355. Alternatively: L-Homoserine + NADP+ <=> L-Aspartate 4-semialdehyde + NADPH + H+ (R01775, EC 1.1.1.3). Catalysed by homoserine dehydrogenase: KS242_12355.
4. L-Homoserine <=> O-Phospho-L-homoserine. ATP + L-Homoserine <=> ADP + O-Phospho-L-homoserine (R01771, EC 2.7.1.39). Catalysed by homoserine kinase: thrB (KS242_12345).
5. O-Phospho-L-homoserine <=> L-Threonine. O-Phospho-L-homoserine + H2O <=> L-Threonine + Orthophosphate (R01466, EC 4.2.3.1). Catalysed by threonine synthase: thrC (KS242_12350).

Reaction sequence 19 (genes listed for only part of it):
1. Geranylgeranyl diphosphate <=> Prephytoene diphosphate. 2 Geranylgeranyl diphosphate <=> Diphosphate + Prephytoene diphosphate (R02065, EC 2.5.1.32). Catalysed by 15-cis-phytoene synthase: KS242_09300.
2. Prephytoene diphosphate <=> 15-cis-Phytoene. Prephytoene diphosphate <=> Diphosphate + 15-cis-Phytoene (R04218, EC 2.5.1.32). Catalysed by 15-cis-phytoene synthase: KS242_09300.
3. 15-cis-Phytoene <=> 15,9'-dicis-Phytofluene. Reaction R09653. No gene is listed for this step.
4. 15,9'-dicis-Phytofluene <=> 9,15,9'-tricis-zeta-Carotene. Reaction R09654. No gene is listed for this step.
5. 9,15,9'-tricis-zeta-Carotene <=> 9,9'-dicis-zeta-Carotene. Reaction R09655. No gene is listed for this step.
6. 9,9'-dicis-zeta-Carotene <=> 7,9,9'-tricis-Neurosporene. Reaction R09656. No gene is listed for this step.
7. 7,9,9'-tricis-Neurosporene <=> 7,9,7',9'-tetracis-Lycopene. Reaction R09658. No gene is listed for this step.
8. 7,9,7',9'-tetracis-Lycopene <=> Lycopene. Reaction R07512. No gene is listed for this step.
9. From the product of step 2: 15-cis-Phytoene <=> all-trans-Phytofluene. 15-cis-Phytoene + Acceptor <=> all-trans-Phytofluene + Reduced acceptor (R09692, EC 1.3.99.28, 1.3.99.29, 1.3.99.31). Catalysed by phytoene desaturase: crtI (KS242_09305).
10. all-trans-Phytofluene <=> all-trans-zeta-Carotene. all-trans-Phytofluene + Acceptor <=> all-trans-zeta-Carotene + Reduced acceptor (R04787, EC 1.3.99.28, 1.3.99.29, 1.3.99.31). Catalysed by phytoene desaturase: crtI.
11. all-trans-zeta-Carotene <=> all-trans-Neurosporene. all-trans-zeta-Carotene + Reduced acceptor + Oxygen <=> all-trans-Neurosporene + 2 H2O + Acceptor (R04798, EC 1.3.99.26, 1.3.99.28, 1.3.99.31). Catalysed by phytoene desaturase: crtI.
12. all-trans-Neurosporene <=> Lycopene. all-trans-Neurosporene + Reduced acceptor + Oxygen <=> Lycopene + Acceptor + 2 H2O (R04800, EC 1.3.99.26, 1.3.99.31). Catalysed by phytoene desaturase: crtI.

Reaction sequence 20:
1. L-Methionine <=> S-Adenosyl-L-methionine. Orthophosphate + Diphosphate + S-Adenosyl-L-methionine <=> ATP + L-Methionine + H2O (R00177, EC 2.5.1.6). Catalysed by S-adenosylmethionine synthetase: metK (KS242_12130).
2. S-Adenosyl-L-methionine <=> S-Adenosyl-L-homocysteine (R10404, EC 2.1.1.-). Catalysed by putative AdoMet-dependent methyltransferase: KS242_05450.
3. S-Adenosyl-L-homocysteine <=> S-Ribosyl-L-homocysteine. S-Adenosyl-L-homocysteine + H2O <=> S-Ribosyl-L-homocysteine + Adenine (R00194, EC 3.2.2.9). Catalysed by adenosylhomocysteine nucleosidase: mtnN (KS242_10745).
4. S-Ribosyl-L-homocysteine <=> L-Homocysteine. S-Ribosyl-L-homocysteine <=> (S)-4,5-Dihydroxypentane-2,3-dione + L-Homocysteine (R01291, EC 4.4.1.21). Catalysed by S-ribosylhomocysteine lyase: KS242_05455.
5. L-Homocysteine <=> L-Cystathionine. O-Acetyl-L-serine + L-Homocysteine <=> L-Cystathionine + Acetate (R10305, EC 2.5.1.134). Catalysed by cystathionine beta-synthase (O-acetyl-L-serine): KS242_05460.
6. L-Cystathionine <=> L-Cysteine. L-Cystathionine + H2O <=> L-Cysteine + Ammonia + 2-Oxobutanoate (R01001, EC 4.4.1.1). Catalysed by cystathionine gamma-lyase / homocysteine desulfhydrase: KS242_05465.

Reaction sequence 21:
1. L-Glutamate <=> N-Acetyl-L-glutamate. Acetyl-CoA + L-Glutamate <=> CoA + N-Acetyl-L-glutamate (R00259, EC 2.3.1.1). Catalysed by glutamate N-acetyltransferase / amino-acid N-acetyltransferase: argJ (KS242_15060).
2. N-Acetyl-L-glutamate <=> N-Acetyl-L-glutamate 5-phosphate. ATP + N-Acetyl-L-glutamate <=> ADP + N-Acetyl-L-glutamate 5-phosphate (R02649, EC 2.7.2.8). Catalysed by acetylglutamate kinase: argB (KS242_15055).
3. N-Acetyl-L-glutamate 5-phosphate <=> N-Acetyl-L-glutamate 5-semialdehyde. N-Acetyl-L-glutamate 5-semialdehyde + Orthophosphate + NADP+ <=> N-Acetyl-L-glutamate 5-phosphate + NADPH + H+ (R03443, EC 1.2.1.38). Catalysed by N-acetyl-gamma-glutamyl-phosphate reductase: argC (KS242_15065).
4. N-Acetyl-L-glutamate 5-semialdehyde <=> N-Acetylornithine. N-Acetylornithine + 2-Oxoglutarate <=> N-Acetyl-L-glutamate 5-semialdehyde + L-Glutamate (R02283, EC 2.6.1.11). Catalysed by acetylornithine/N-succinyldiaminopimelate aminotransferase: KS242_15050.
5. N-Acetylornithine <=> L-Ornithine. N-Acetylornithine + L-Glutamate <=> L-Ornithine + N-Acetyl-L-glutamate (R02282, EC 2.3.1.35). Catalysed by glutamate N-acetyltransferase / amino-acid N-acetyltransferase: argJ.

Reaction sequence 22:
1. IMP <=> Xanthosine 5'-phosphate. IMP + NAD+ + H2O <=> Xanthosine 5'-phosphate + NADH + H+ (R01130, EC 1.1.1.205). Catalysed by IMP dehydrogenase: guaB (KS242_00050).
2. Xanthosine 5'-phosphate <=> GMP. ATP + Xanthosine 5'-phosphate + Ammonia <=> AMP + Diphosphate + GMP (R01230, EC 6.3.5.2). Catalysed by GMP synthase (glutamine-hydrolysing): guaA (KS242_03910). Alternatively: ATP + Xanthosine 5'-phosphate + L-Glutamine + H2O <=> AMP + Diphosphate + GMP + L-Glutamate (R01231, EC 6.3.5.2). Catalysed by GMP synthase (glutamine-hydrolysing): guaA.
3. GMP <=> GDP. ATP + GMP <=> ADP + GDP (R00332, EC 2.7.4.8). Catalysed by guanylate kinase: gmk (KS242_07725).
4. GDP <=> GTP. ATP + GDP <=> ADP + GTP (R00330, EC 2.7.4.6). Catalysed by nucleoside-diphosphate kinase: ndk.

Reaction sequence 23:
1. UMP <=> UDP. ATP + UMP <=> ADP + UDP (R00158, EC 2.7.4.22). Catalysed by uridylate kinase: pyrH (KS242_08135).
2. UDP <=> UTP. ATP + UDP <=> ADP + UTP (R00156, EC 2.7.4.6). Catalysed by nucleoside-diphosphate kinase: ndk.
3. UTP <=> CTP. ATP + UTP + Ammonia <=> ADP + Orthophosphate + CTP (R00571, EC 6.3.4.2). Catalysed by CTP synthase: KS242_14445. Alternatively: ATP + UTP + L-Glutamine + H2O <=> ADP + Orthophosphate + CTP + L-Glutamate (R00573, EC 6.3.4.2). Catalysed by CTP synthase: KS242_14445.
4. CTP <=> CDP. ATP + CDP <=> ADP + CTP (R00570, EC 2.7.4.6). Catalysed by nucleoside-diphosphate kinase: ndk.

Reaction sequence 24:
1. L-Valine <=> 3-Methyl-2-oxobutanoic acid. Reaction R01214 (KS242_08935), as in step 5 of reaction sequence 5.
2. 3-Methyl-2-oxobutanoic acid <=> 2-Dehydropantoate. 5,10-Methylenetetrahydrofolate + 3-Methyl-2-oxobutanoic acid + H2O <=> Tetrahydrofolate + 2-Dehydropantoate (R01226, EC 2.1.2.11). Catalysed by 3-methyl-2-oxobutanoate hydroxymethyltransferase: panB (KS242_09390).
3. 2-Dehydropantoate <=> (R)-Pantoate. (R)-Pantoate + NADP+ <=> 2-Dehydropantoate + NADPH + H+ (R02472, EC 1.1.1.169). Catalysed by 2-dehydropantoate 2-reductase: KS242_07455.
4. New starting compound: L-Aspartate <=> beta-Alanine. L-Aspartate <=> beta-Alanine + CO2 (R00489, EC 4.1.1.11). Catalysed by aspartate 1-decarboxylase: KS242_09380.
5. (R)-Pantoate + beta-Alanine <=> Pantothenate. ATP + (R)-Pantoate + beta-Alanine <=> AMP + Diphosphate + Pantothenate (R02473, EC 6.3.2.1). Catalysed by pantoate--beta-alanine ligase: panC (KS242_09385).

Reaction sequence 25:
1. D-Fructose 6-phosphate + D-Glyceraldehyde 3-phosphate <=> D-Erythrose 4-phosphate + D-Xylulose 5-phosphate (R01067, EC 2.2.1.1). Catalysed by transketolase: tkt (KS242_08485).
2. D-Erythrose 4-phosphate + D-Fructose 6-phosphate <=> Sedoheptulose 7-phosphate + D-Glyceraldehyde 3-phosphate. Sedoheptulose 7-phosphate + D-Glyceraldehyde 3-phosphate <=> D-Erythrose 4-phosphate + D-Fructose 6-phosphate (R08575, EC 2.2.1.2). Catalysed by transaldolase: fsa (KS242_14430).
3. Sedoheptulose 7-phosphate + D-Glyceraldehyde 3-phosphate <=> D-Ribose 5-phosphate + D-Xylulose 5-phosphate (R01641, EC 2.2.1.1). Catalysed by transketolase: tkt.
4. D-Xylulose 5-phosphate <=> D-Ribulose 5-phosphate. D-Ribulose 5-phosphate <=> D-Xylulose 5-phosphate (R01529, EC 5.1.3.1). Catalysed by ribulose-phosphate 3-epimerase: rpe (KS242_07770).
5. D-Ribulose 5-phosphate <=> D-Ribose 5-phosphate. D-Ribose 5-phosphate <=> D-Ribulose 5-phosphate (R01056, EC 5.3.1.6). Catalysed by ribose 5-phosphate isomerase B: rpiB (KS242_14370).

Reaction sequence 26:
1. Pantothenate <=> D-4'-Phosphopantothenate. ATP + Pantothenate <=> ADP + D-4'-Phosphopantothenate (R03018, EC 2.7.1.33). Catalysed by type I pantothenate kinase: coaA (KS242_02360).
2. D-4'-Phosphopantothenate <=> (R)-4'-Phosphopantothenoyl-L-cysteine. CTP + D-4'-Phosphopantothenate + L-Cysteine <=> CMP + Diphosphate + (R)-4'-Phosphopantothenoyl-L-cysteine (R04231, EC 6.3.2.5). Catalysed by phosphopantothenoylcysteine decarboxylase / phosphopantothenate---cysteine ligase: coaBC (KS242_07735).
3. (R)-4'-Phosphopantothenoyl-L-cysteine <=> Pantetheine 4'-phosphate. (R)-4'-Phosphopantothenoyl-L-cysteine <=> Pantetheine 4'-phosphate + CO2 (R03269, EC 4.1.1.36). Catalysed by phosphopantothenoylcysteine decarboxylase / phosphopantothenate---cysteine ligase: coaBC.
4. Pantetheine 4'-phosphate <=> Dephospho-CoA. ATP + Pantetheine 4'-phosphate <=> Diphosphate + Dephospho-CoA (R03035, EC 2.7.7.3). Catalysed by pantetheine-phosphate adenylyltransferase: coaD (KS242_07410).
5. Dephospho-CoA <=> CoA. ATP + Dephospho-CoA <=> ADP + CoA (R00130, EC 2.7.1.24). Catalysed by dephospho-CoA kinase: coaE (KS242_11690).

Reaction sequence 27:
1. IMP <=> N6-(1,2-Dicarboxyethyl)-AMP. GTP + IMP + L-Aspartate <=> GDP + Orthophosphate + N6-(1,2-Dicarboxyethyl)-AMP (R01135, EC 6.3.4.4). Catalysed by adenylosuccinate synthase: KS242_17255.
2. N6-(1,2-Dicarboxyethyl)-AMP <=> AMP. N6-(1,2-Dicarboxyethyl)-AMP <=> Fumarate + AMP (R01083, EC 4.3.2.2). Catalysed by adenylosuccinate lyase: purB.
3. AMP <=> ADP. ATP + AMP <=> 2 ADP (R00127, EC 2.7.4.3). Catalysed by adenylate kinase: KS242_00995.
4. ADP <=> ATP. ATP + NDP <=> ADP + Nucleoside triphosphate (R00331, EC 2.7.4.6). Catalysed by nucleoside-diphosphate kinase: ndk.

Reaction sequence 28:
1. Glycine + Lipoylprotein <=> [Protein]-S8-aminomethyldihydrolipoyllysine + CO2 (R03425, EC 1.4.4.2). Catalysed by glycine cleavage system P protein (glycine dehydrogenase) subunit 1: gcvPA (KS242_10200); glycine cleavage system P protein (glycine dehydrogenase) subunit 2: gcvPB (KS242_10195).
2. [Protein]-S8-aminomethyldihydrolipoyllysine + Tetrahydrofolate <=> Dihydrolipoylprotein + 5,10-Methylenetetrahydrofolate + Ammonia (R04125, EC 2.1.2.10). Catalysed by glycine cleavage system T protein (aminomethyltransferase): gcvT (KS242_10205).
3. Dihydrolipoylprotein <=> Lipoylprotein. Dihydrolipoylprotein + NAD+ <=> Lipoylprotein + NADH + H+ (R03815, EC 1.8.1.4). Catalysed by dihydrolipoyl dehydrogenase: lpdA.
4. From the substrate of step 2: Glycine + Tetrahydrofolate <=> Ammonia + 5,10-Methylenetetrahydrofolate. Glycine + Tetrahydrofolate + NAD+ <=> 5,10-Methylenetetrahydrofolate + Ammonia + CO2 + NADH + H+ (R01221, EC 1.4.1.27). Catalysed by glycine cleavage system P protein (glycine dehydrogenase) subunit 1: gcvPA; glycine cleavage system P protein (glycine dehydrogenase) subunit 2: gcvPB; dihydrolipoyl dehydrogenase: lpdA; glycine cleavage system T protein (aminomethyltransferase): gcvT; glycine cleavage system H protein: gcvH (KS242_12495).

Reaction sequence 29:
1. D-Galactose <=> alpha-D-Galactose (R10619, EC 5.1.3.3). Catalysed by aldose 1-epimerase: KS242_15765.
2. alpha-D-Galactose <=> alpha-D-Galactose 1-phosphate. ATP + alpha-D-Galactose <=> ADP + alpha-D-Galactose 1-phosphate (R01092, EC 2.7.1.6). Catalysed by galactokinase: KS242_15755.
3. alpha-D-Galactose 1-phosphate + UDP-glucose <=> UDP-alpha-D-galactose + D-Glucose 1-phosphate. UDP-glucose + alpha-D-Galactose 1-phosphate <=> D-Glucose 1-phosphate + UDP-alpha-D-galactose (R00955, EC 2.7.7.12). Catalysed by UDPglucose--hexose-1-phosphate uridylyltransferase: galT (KS242_15760).
4. UDP-alpha-D-galactose <=> UDP-glucose. UDP-glucose <=> UDP-alpha-D-galactose (R00291, EC 5.1.3.2). Catalysed by UDP-glucose 4-epimerase: galE (KS242_13965).

Reaction sequence 30:
1. 3-Methyl-2-oxobutanoic acid + Acetyl-CoA <=> alpha-Isopropylmalate. alpha-Isopropylmalate + CoA <=> Acetyl-CoA + 3-Methyl-2-oxobutanoic acid + H2O (R01213, EC 2.3.3.13). Catalysed by 2-isopropylmalate synthase: KS242_07045.
2. alpha-Isopropylmalate => (2R,3S)-3-Isopropylmalate. alpha-Isopropylmalate <=> 2-Isopropylmaleate + H2O (R03968, EC 4.2.1.33). Catalysed by 3-isopropylmalate/(R)-2-methylmalate dehydratase large subunit: leuC (KS242_07035); 3-isopropylmalate/(R)-2-methylmalate dehydratase small subunit: leuD (KS242_07030). Then: (2R,3S)-3-Isopropylmalate <=> 2-Isopropylmaleate + H2O (R04001, EC 4.2.1.33). Catalysed by 3-isopropylmalate/(R)-2-methylmalate dehydratase large subunit: leuC; 3-isopropylmalate/(R)-2-methylmalate dehydratase small subunit: leuD.
3. (2R,3S)-3-Isopropylmalate <=> 4-Methyl-2-oxopentanoate. (2R,3S)-3-Isopropylmalate + NAD+ <=> (2S)-2-Isopropyl-3-oxosuccinate + NADH + H+ (R04426, EC 1.1.1.85). Catalysed by 3-isopropylmalate dehydrogenase: leuB (KS242_07040). Then: 4-Methyl-2-oxopentanoate + CO2 <=> (2S)-2-Isopropyl-3-oxosuccinate (R01652). Non-enzymatic.

Reaction sequence 31 (genes listed for only part of it):
1. Acetyl-CoA <=> Malonyl-CoA. ATP + Acetyl-CoA + HCO3- <=> ADP + Orthophosphate + Malonyl-CoA (R00742, EC 6.4.1.2). Catalysed by acetyl-CoA carboxylase, biotin carboxylase subunit: accC (KS242_10090); acetyl-CoA carboxylase carboxyl transferase subunit alpha: accA (KS242_11755); acetyl-CoA carboxylase carboxyl transferase subunit beta: accD (KS242_11760); acetyl-CoA carboxylase biotin carboxyl carrier protein: accB (KS242_10095).
2. Malonyl-CoA <=> Malonyl-[acyl-carrier protein]. Malonyl-CoA + Acyl-carrier protein <=> CoA + Malonyl-[acyl-carrier protein] (R01626, EC 2.3.1.39). Catalysed by [acyl-carrier-protein] S-malonyltransferase: fabD (KS242_07825).
3. From the substrate of step 1: Acetyl-CoA <=> Acetyl-[acyl-carrier protein]. Reaction R01624. No gene is listed for this step.
4. Acetyl-[acyl-carrier protein] + Malonyl-[acyl-carrier protein] <=> Acetoacetyl-[acp]. Reaction R04355 (fabF), as in step 1 of reaction sequence 1.
  Alternative to steps 3-4: Acetyl-CoA + Malonyl-[acyl-carrier protein] <=> Acetoacetyl-[acp]. Acetyl-CoA + Malonyl-[acyl-carrier protein] <=> Acetoacetyl-[acp] + CoA + CO2 (R10707, EC 2.3.1.180). Catalysed by 3-oxoacyl-[acyl-carrier-protein] synthase III: KS242_12560.

Reaction sequence 32:
1. 5-(2-Hydroxyethyl)-4-methylthiazole <=> 4-Methyl-5-(2-phosphooxyethyl)thiazole. ATP + 5-(2-Hydroxyethyl)-4-methylthiazole <=> ADP + 4-Methyl-5-(2-phosphooxyethyl)thiazole (R04448, EC 2.7.1.50). Catalysed by hydroxyethylthiazole kinase: thiM (KS242_02575).
2. New starting compound: 4-Amino-5-hydroxymethyl-2-methylpyrimidine <=> 4-Amino-2-methyl-5-(phosphooxymethyl)pyrimidine. ATP + 4-Amino-5-hydroxymethyl-2-methylpyrimidine <=> ADP + 4-Amino-2-methyl-5-(phosphooxymethyl)pyrimidine (R03471, EC 2.7.1.49). Catalysed by hydroxymethylpyrimidine/phosphomethylpyrimidine kinase: thiD (KS242_02570).
3. 4-Amino-2-methyl-5-(phosphooxymethyl)pyrimidine <=> 4-Amino-5-hydroxymethyl-2-methylpyrimidine diphosphate. ATP + 4-Amino-2-methyl-5-(phosphooxymethyl)pyrimidine <=> ADP + 4-Amino-5-hydroxymethyl-2-methylpyrimidine diphosphate (R04509, EC 2.7.4.7). Catalysed by hydroxymethylpyrimidine/phosphomethylpyrimidine kinase: thiD.
4. 4-Amino-5-hydroxymethyl-2-methylpyrimidine diphosphate + 4-Methyl-5-(2-phosphooxyethyl)thiazole <=> Thiamin monophosphate. 4-Amino-5-hydroxymethyl-2-methylpyrimidine diphosphate + 4-Methyl-5-(2-phosphooxyethyl)thiazole <=> Diphosphate + Thiamin monophosphate (R03223, EC 2.5.1.3). Catalysed by thiamine-phosphate pyrophosphorylase: thiE (KS242_02585).

Reaction sequence 33:
1. Dimethylallyl diphosphate + Isopentenyl diphosphate <=> Geranyl diphosphate. Dimethylallyl diphosphate + Isopentenyl diphosphate <=> Diphosphate + Geranyl diphosphate (R01658, EC 2.5.1.1). Catalysed by geranylgeranyl diphosphate synthase, type II: KS242_10060.
2. Geranyl diphosphate + Isopentenyl diphosphate <=> trans,trans-Farnesyl diphosphate. Geranyl diphosphate + Isopentenyl diphosphate <=> Diphosphate + trans,trans-Farnesyl diphosphate (R02003, EC 2.5.1.10). Catalysed by geranylgeranyl diphosphate synthase, type II: KS242_10060.
3. trans,trans-Farnesyl diphosphate + Isopentenyl diphosphate <=> Geranylgeranyl diphosphate. trans,trans-Farnesyl diphosphate + Isopentenyl diphosphate <=> Diphosphate + Geranylgeranyl diphosphate (R02061, EC 2.5.1.29). Catalysed by geranylgeranyl diphosphate synthase, type II: KS242_10060.

This pathway is Metabolic pathways - Terribacillus sp. DMT04.
KEGG pathway taid01100
